Reactions with no subsystem in Campylobacter jejuni subsp. jejuni NCTC 11168 = ATCC 700819 (part 1 of 2)
Subsystem of Campylobacter_jejuni_subsp._jejuni_NCTC_11168_SEED_model (dengxiao01/model_contorl), a genome-scale metabolic model of Campylobacter jejuni subsp. jejuni NCTC 11168 = ATCC 700819. It holds 269 reactions and 45 genes.

reaction | equation | compartment | EC | gene rule | PMID
mnxr01c2 | PMF ⇌ H(+) | extracellular region | - | none (spontaneous) | -
mnxr01c3 | PMF ⇌ H(+) | cytoplasm | - | none (spontaneous) | -
mnxr108523c3 | NADP(+) + Protein dithiol ⇌ Protein disulfide + NADPH | cytoplasm | 1.8.1.8 | peg.564 | -
mnxr110012c3 | (S)-5-hydroxyisourate + H2O → (R)-allantoin + CO2 | cytoplasm | - | none (spontaneous) | -
mnxr123343c3 | glycine + L-methionine ⇌ glycyl-L-methionine + H2O | cytoplasm | 3.4.13.18 | peg.1557 or peg.859 or peg.908 | -
mnxr123345c3 | L-alanine + L-glutamine ⇌ L-alanyl-L-glutamine + H2O | cytoplasm | 3.4.13.18 | peg.1557 or peg.859 or peg.908 | -
mnxr123346c3 | L-alanine + glycine ⇌ L-alanylglycine + H2O | cytoplasm | 3.4.11.1, 3.4.11.2, 3.4.13.18, 3.4.13.19 | peg.1557 or peg.859 or peg.908 | -
mnxr123347c3 | L-alanine + L-histidine ⇌ L-alanyl-L-histidine + H2O | cytoplasm | 3.4.13.18 | peg.1557 or peg.859 or peg.908 | -
mnxr123348c3 | L-alanine + L-leucine ⇌ L-alanyl-L-leucine + H2O | cytoplasm | 3.4.13.18 | peg.1557 or peg.859 or peg.908 | -
mnxr123351c3 | glycine + L-glutamine ⇌ glycyl-L-glutamine + H2O | cytoplasm | 3.4.13.18 | peg.1557 or peg.859 or peg.908 | -
mnxr134857c3 | 4-methyl-3-hydroxy-hexanoyl-ACP + NADP(+) ⇌ 4-methyl-3-oxo-hexanoyl-ACP + NADPH | cytoplasm | 1.1.1.0 | peg.403 or peg.746 | -
mnxr134858c3 | 4-methyl-3-hydroxy-hexanoyl-ACP ⇌ 4-methyl-trans-hex-2-enoyl-ACP + H2O | cytoplasm | 4.2.1.0 | peg.245 | -
mnxr134930c3 | NADH + 4-methyl-trans-hex-2-enoyl-ACP → 4-methyl-hexanoyl-ACP + NAD(+) | cytoplasm | 1.3.1.0 | peg.1319 | -
mnxr134860c3 | Malonyl-acyl-carrierprotein- + 4-methyl-hexanoyl-ACP → 6-methyl-3-oxo-octanoyl-ACP + CO2 + ACP | cytoplasm | 2.3.1.0 | (peg.1227 and peg.410) or (peg.297 and peg.410) | -
mnxr134861c3 | 6-methyl-3-hydroxy-octanoyl-ACP + NADP(+) ⇌ 6-methyl-3-oxo-octanoyl-ACP + NADPH | cytoplasm | 1.1.1.0 | peg.403 or peg.746 | -
mnxr134855c3 | (2S)-2-methylbutanoyl-CoA + ACP ⇌ CoA + 2-methylbutyryl-ACP | cytoplasm | 2.3.1.0 | peg.105 | -
mnxr134856c3 | Malonyl-acyl-carrierprotein- + 2-methylbutyryl-ACP → 4-methyl-3-oxo-hexanoyl-ACP + CO2 + ACP | cytoplasm | 2.3.1.0 | (peg.1227 and peg.410) or (peg.297 and peg.410) | -
mnxr134880c3 | 3-methylbutanoyl-CoA + ACP ⇌ isovaleryl-ACP + CoA | cytoplasm | 2.3.1.0 | peg.105 | -
mnxr134881c3 | isovaleryl-ACP + Malonyl-acyl-carrierprotein- → 5-methyl-3-oxo-hexanoyl-ACP + CO2 + ACP | cytoplasm | 2.3.1.0 | (peg.1227 and peg.410) or (peg.297 and peg.410) | -
mnxr134882c3 | 5-methyl-3-hydroxy-hexanoyl-ACP + NADP(+) ⇌ 5-methyl-3-oxo-hexanoyl-ACP + NADPH | cytoplasm | 1.1.1.0 | peg.403 or peg.746 | -
mnxr134905c3 | 2-methylpropanoyl-CoA + ACP ⇌ isobutyryl-ACP + CoA | cytoplasm | 2.3.1.0 | peg.105 | -
mnxr134906c3 | isobutyryl-ACP + Malonyl-acyl-carrierprotein- → 4-methyl-3-oxo-pentanoyl-ACP + CO2 + ACP | cytoplasm | 2.3.1.0 | (peg.1227 and peg.410) or (peg.297 and peg.410) | -
mnxr134907c3 | 4-methyl-3-hydroxy-pentanoyl-ACP + NADP(+) ⇌ 4-methyl-3-oxo-pentanoyl-ACP + NADPH | cytoplasm | 1.1.1.0 | peg.403 or peg.746 | -
mnxr134948c3 | fa4coa + ACP ⇌ 12-methyl-tetra-decanoyl-ACP + CoA | cytoplasm | 2.3.1.0 | peg.105 | -
mnxr134876c3 | 12-methyl-tetra-decanoyl-ACP + Malonyl-acyl-carrierprotein- → CO2 + ACP + 14-methyl-3-oxo-hexa-decanoyl-ACP | cytoplasm | 2.3.1.0 | (peg.1227 and peg.410) or (peg.297 and peg.410) | -
mnxr134949c3 | fa12coa + ACP ⇌ CoA + 14-methyl-hexa-decanoyl-ACP | cytoplasm | 2.3.1.0 | peg.105 | -
mnxr134950c3 | fa3coa + ACP ⇌ 13-methyl-tetra-decanoyl-ACP + CoA | cytoplasm | 2.3.1.0 | peg.105 | -
mnxr134901c3 | 13-methyl-tetra-decanoyl-ACP + Malonyl-acyl-carrierprotein- → CO2 + ACP + 15-methyl-3-oxo-hexa-decanoyl-ACP | cytoplasm | 2.3.1.0 | (peg.1227 and peg.410) or (peg.297 and peg.410) | -
mnxr134951c3 | fa11coa + ACP ⇌ CoA + 15-methyl-hexa-decanoyl-ACP | cytoplasm | 2.3.1.0 | peg.105 | -
mnxr134952c3 | fa1coa + ACP ⇌ 12-methyl-tridecanoyl-ACP + CoA | cytoplasm | 2.3.1.0 | peg.105 | -
mnxr134926c3 | 12-methyl-tridecanoyl-ACP + Malonyl-acyl-carrierprotein- → CO2 + ACP + 14-methyl-3-oxo-pentadecanoyl-ACP | cytoplasm | 2.3.1.0 | (peg.1227 and peg.410) or (peg.297 and peg.410) | -
mnxr134953c3 | fa6coa + ACP ⇌ CoA + 14-methyl-pentadecanoyl-ACP | cytoplasm | 2.3.1.0 | peg.105 | -
mnxr134954c3 | octadecanoyl-CoA + ACP ⇌ CoA + Octodecanoyl-ACP | cytoplasm | 2.3.1.3 | peg.105 | -
mnxr151376c3 | tetradecanoyl-CoA + ACP ⇌ CoA + myristoyl-[acyl-carrier protein] | cytoplasm | - | peg.105 | -
mnxr151273c3 | sn-glycerol 3-phosphate + myristoyl-[acyl-carrier protein] → 1-tetradecanoyl-sn-glycerol 3-phosphate + ACP | cytoplasm | 2.3.1.15 | peg.298 and peg.326 | -
mnxr135961c3 | tetradecanoate + 1-tetradecanoyl-sn-glycerol 3-phosphate ⇌ 1,2-ditetradecanoyl-sn-glycerol 3-phosphate + H2O | cytoplasm | 3.1.1.4 | peg.1639 | -
mnxr135766c3 | 1,2 ditetradecanoylglycerol + ATP ⇌ ADP + 1,2-ditetradecanoyl-sn-glycerol 3-phosphate | cytoplasm | 2.7.1.107 | peg.229 | -
mnxr135944c3 | tetradecanoate + 2-tetradecanoyl-sn-glycerol 3-phosphate ⇌ 1,2-ditetradecanoyl-sn-glycerol 3-phosphate + H2O | cytoplasm | 3.1.1.32 | peg.1639 | -
mnxr153303c3 | CTP + 1,2-ditetradecanoyl-sn-glycerol 3-phosphate ⇌ diphosphate + CDP-1,2-ditetradecanoylglycerol | cytoplasm | 2.7.7.41 | peg.1271 | -
mnxr135938c3 | CMP + Phosphatidylglycerophosphate (ditetradecanoyl, n-C14:0) ⇌ sn-glycerol 3-phosphate + CDP-1,2-ditetradecanoylglycerol | cytoplasm | 2.7.8.5 | peg.993 | -
mnxr126823c3 | tetradecanoyl-CoA + sn-glycerol 3-phosphate → CoA + 1-tetradecanoyl-sn-glycerol 3-phosphate | cytoplasm | 2.3.1.15 | peg.298 and peg.326 | -
mnxr151276c3 | tetradecanoyl-CoA + 1-tetradecanoyl-sn-glycerol 3-phosphate → CoA + 1,2-ditetradecanoyl-sn-glycerol 3-phosphate | cytoplasm | 2.3.1.51 | peg.479 | -
mnxr151279c3 | myristoyl-[acyl-carrier protein] + 1-tetradecanoyl-sn-glycerol 3-phosphate → 1,2-ditetradecanoyl-sn-glycerol 3-phosphate + ACP | cytoplasm | 2.3.1.51 | peg.479 | -
reacAF3BC2C7 | 0.140267 UTP + 0.00466173 (S)-S-adenosyl-L-methionine + 0.00466173 (6S)-10-formyltetrahydrofolate + 0.209101 GTP + 0.129877 CTP + 0.00466173 (6S)-5,6,7,8-tetrahydrofolate + 0.00466173 (6S)-5-methyl-5,6,7,8-tetrahydrofolate + 0.500058 L-alanine + 0.00466173 FAD + 0.333546 L-lysine + 0.438657 L-leucine + 0.0926226 L-histidine + 0.234679 L-asparagine + 0.234679 L-aspartate + 0.0290879 di-trans,octa-cis-undecaprenyl diphosphate + 0.215426 L-proline + 0.00466173 putrescine + 0.00466173 spermidine + 0.00466173 Ca(2+) + 0.246647 L-threonine + 0.00466173 pyridoxal 5'-phosphate + 0.411598 L-valine + 0.00466173 Mn(2+) + 0.00466173 ubiquinone-8 + 0.00466173 thiamine diphosphate + 0.00466173 riboflavin + 0.0163191 dATP + 0.595803 glycine + 0.00717806 dGTP + 0.00717806 dCTP + 0.256013 L-glutamine + 0.0163191 dTTP + 40.1701 ATP + 0.0290879 core oligosaccharide lipid A + 0.020852 Dianteisoheptadecanoylphosphatidylglycerol + 0.020852 Diisoheptadecanoylphosphatidylglycerol + DNA replication + 0.00466173 sulfate + 0.00466173 NADP(+) + 0.00466173 Mg(2+) + 0.00466173 Fe(2+) + 0.00466173 Fe(3+) + 0.00466173 CoA + 0.282551 L-isoleucine + 0.00466173 Zn(2+) + 0.020852 Dianteisoheptadecanoylphosphatidylethanolamine + 0.020852 Diisoheptadecanoylphosphatidylethanolamine + 0.00466173 Cu(2+) + 0.020852 phosphatidylethanolamine dioctadecanoyl + 0.00466173 chloride + 0.020852 Phosphatidylglycerol dioctadecanoyl + 0.209702 L-serine + 0.0889802 L-cysteine + 0.149341 L-methionine + 0.288275 L-arginine + 0.00466173 ACP + 0.256013 L-glutamate + 0.0551573 L-tryptophan + 0.180562 L-phenylalanine + 0.0290879 Peptidoglycan polymer (n subunits) + 0.134251 L-tyrosine + Protein biosynthesis + 0.00466173 Heme + RNA transcription + 0.00466173 NAD(+) + 0.00466173 Co(2+) + 0.00466173 K(+) + 34.7965 H2O → BIOMASS + 0.602388 diphosphate + 0.00466173 apo-ACP + 40 ADP + 0.0290879 Peptidoglycan polymer (n-1 subunits) + 39.9953 phosphate | cytoplasm | - | - | -
mnxr144688c3 | di-trans,octa-cis-undecaprenyl diphosphate + Peptidoglycan polymer (n subunits) ⇌ Peptidoglycan polymer (n-1 subunits) + di-trans-octa-cis-undecaprenyl diphospho-[N-acetyl-alpha-D-glucosaminyl-(1->4)]-N-acetyl-alpha-D-muramoyl-L-alanyl-D-glutamyl-meso-2,6-diaminopimeloyl-D-alanyl-D-alanine | cytoplasm | - | peg.471 | -
mnxr152179c3 | ATP + NH4(+) + di-trans-octa-cis-undecaprenyl diphospho-[N-acetyl-alpha-D-glucosaminyl-(1->4)]-N-acetyl-alpha-D-muramoyl-L-alanyl-D-glutamyl-meso-2,6-diaminopimeloyl-D-alanyl-D-alanine → ADP + undecaprenyldiphospho-N-acetyl-(N-acetyl-D-glucosaminyl)muramoyl-L-alanyl-D-glutaminyl-meso-2,6-diaminopimeloyl-D-alanyl-D-alanine + phosphate | cytoplasm | 6.3.1.2 | peg.649 | -
mnxr135825c3 | sn-glycerol 3-phosphate + Dodecanoyl-ACP → 1-dodecanoyl-sn-glycerol 3-phosphate + ACP | cytoplasm | 2.3.1.15 | peg.298 and peg.326 | -
mnxr135724c3 | 1-dodecanoyl-sn-glycerol 3-phosphate + Dodecanoyl-ACP → ACP + 1,2-didodecanoyl-sn-glycerol 3-phosphate | cytoplasm | 2.3.1.51 | peg.479 | -
mnxr135826c3 | (Z)-tetradec-7-enoyl-[acyl-carrier protein] + sn-glycerol 3-phosphate → ACP + a1-tetradec-7-enoyl-sn-glycerol 3-phosphate | cytoplasm | 2.3.1.15 | peg.298 and peg.326 | -
mnxr135725c3 | (Z)-tetradec-7-enoyl-[acyl-carrier protein] + a1-tetradec-7-enoyl-sn-glycerol 3-phosphate → ACP + 1,2-ditetradec-7-enoyl-sn-glycerol 3-phosphate | cytoplasm | 2.3.1.51 | peg.479 | -
mnxr135945c3 | 2-tetradec-7-enoyl-sn-glycerol 3-phosphate + tetradecenoic acid ⇌ 1,2-ditetradec-7-enoyl-sn-glycerol 3-phosphate + H2O | cytoplasm | 3.1.1.32 | peg.1639 | -
mnxr135962c3 | H(+) + tetradecenoic acid + a1-tetradec-7-enoyl-sn-glycerol 3-phosphate ⇌ 1,2-ditetradec-7-enoyl-sn-glycerol 3-phosphate + H2O | cytoplasm | 3.1.1.4 | peg.1639 | -
mnxr153305c3 | CTP + 1,2-ditetradec-7-enoyl-sn-glycerol 3-phosphate ⇌ diphosphate + CDP-1,2-ditetradec-7-enoylglycerol | cytoplasm | 2.7.7.41 | peg.1271 | -
mnxr135939c3 | CMP + Phosphatidylglycerophosphate (ditetradec-7-enoyl, n-C14:1) ⇌ sn-glycerol 3-phosphate + CDP-1,2-ditetradec-7-enoylglycerol | cytoplasm | 2.7.8.5 | peg.993 | -
mnxr135827c3 | sn-glycerol 3-phosphate + O-(S-hexadecanoylpantetheine-4'-phosphoryl)-L-serine residue → 1-hexadecanoyl-sn-glycerol 3-phosphate + ACP | cytoplasm | 2.3.1.15 | peg.298 and peg.326 | -
mnxr135726c3 | O-(S-hexadecanoylpantetheine-4'-phosphoryl)-L-serine residue + 1-hexadecanoyl-sn-glycerol 3-phosphate → 1,2-dihexadecanoyl-sn-glycerol 3-phosphate + ACP | cytoplasm | 2.3.1.51 | peg.479 | -
mnxr135768c3 | 1,2-dihexadecanoyl-sn-glycerol + ATP ⇌ ADP + 1,2-dihexadecanoyl-sn-glycerol 3-phosphate | cytoplasm | 2.7.1.107 | peg.229 | -
mnxr146075c3 | hexadecanoate + LPA(0:0/16:0) ⇌ 1,2-dihexadecanoyl-sn-glycerol 3-phosphate + H2O | cytoplasm | 3.1.1.32 | peg.1639 | -
mnxr146081c3 | hexadecanoate + 1-hexadecanoyl-sn-glycerol 3-phosphate ⇌ 1,2-dihexadecanoyl-sn-glycerol 3-phosphate + H2O | cytoplasm | 3.1.1.4 | peg.1639 | -
mnxr153306c3 | CTP + 1,2-dihexadecanoyl-sn-glycerol 3-phosphate ⇌ diphosphate + CDP-1,2-dihexadecanoylglycerol | cytoplasm | 2.7.7.41 | peg.1271 | -
mnxr145989c3 | CMP + Phosphatidylglycerophosphate dihexadecanoyl ⇌ sn-glycerol 3-phosphate + CDP-1,2-dihexadecanoylglycerol | cytoplasm | 2.7.8.5 | peg.993 | -
mnxr135828c3 | Hexadecenoyl-ACP + sn-glycerol 3-phosphate → ACP + 1-hexadec-9-enoyl-sn-glycerol 3-phosphate | cytoplasm | 2.3.1.15 | peg.298 and peg.326 | -
mnxr135727c3 | Hexadecenoyl-ACP + 1-hexadec-9-enoyl-sn-glycerol 3-phosphate → ACP + 1,2-dihexadec-9-enoyl-sn-glycerol 3-phosphate | cytoplasm | 2.3.1.51 | peg.479 | -
mnxr135946c3 | 2-hexadec-9-enoyl-sn-glycerol 3-phosphate + hexadecenoate ⇌ 1,2-dihexadec-9-enoyl-sn-glycerol 3-phosphate + H2O | cytoplasm | 3.1.1.32 | peg.1639 | -
mnxr135963c3 | hexadecenoate + 1-hexadec-9-enoyl-sn-glycerol 3-phosphate ⇌ 1,2-dihexadec-9-enoyl-sn-glycerol 3-phosphate + H2O | cytoplasm | 3.1.1.4 | peg.1639 | -
mnxr153309c3 | CTP + 1,2-dihexadec-9-enoyl-sn-glycerol 3-phosphate ⇌ diphosphate + CDP-1,2-dihexadec-9-enoylglycerol | cytoplasm | 2.7.7.41 | peg.1271 | -
mnxr135988c3 | CDP-1,2-dihexadec-9-enoylglycerol + L-serine → CMP + phosphatidylserine dihexadec-9-enoyl | cytoplasm | 2.7.8.8 | peg.1040 | -
mnxr135983c3 | CO2 + phosphatidylethanolamine dihexadec-9enoyl ⇌ phosphatidylserine dihexadec-9-enoyl | cytoplasm | 4.1.1.65 | peg.786 | -
mnxr145991c3 | CMP + Phosphatidylglycerophosphate dihexadec-9-enoyl ⇌ sn-glycerol 3-phosphate + CDP-1,2-dihexadec-9-enoylglycerol | cytoplasm | 2.7.8.5 | peg.993 | -
mnxr135829c3 | Octadecanoyl-ACP + sn-glycerol 3-phosphate → 1-octadecanoyl-sn-glycero-3-phosphate + ACP | cytoplasm | 2.3.1.15 | peg.298 and peg.326 | -
mnxr135728c3 | Octadecanoyl-ACP + 1-octadecanoyl-sn-glycero-3-phosphate → 1,2-dioctadecanoyl-sn-glycerol 3-phosphate + ACP | cytoplasm | 2.3.1.51 | peg.479 | -
mnxr135770c3 | ATP + 1,2-Diacyl-sn-glycerol (dioctadecanoyl, n-C18:0) ⇌ ADP + 1,2-dioctadecanoyl-sn-glycerol 3-phosphate | cytoplasm | 2.7.1.107 | peg.229 | -
mnxr146077c3 | octadecanoate + PA(0:0/18:0) ⇌ 1,2-dioctadecanoyl-sn-glycerol 3-phosphate + H2O | cytoplasm | 3.1.1.32 | peg.1639 | -
mnxr146083c3 | octadecanoate + 1-octadecanoyl-sn-glycero-3-phosphate ⇌ 1,2-dioctadecanoyl-sn-glycerol 3-phosphate + H2O | cytoplasm | 3.1.1.4 | peg.1639 | -
mnxr153311c3 | CTP + 1,2-dioctadecanoyl-sn-glycerol 3-phosphate ⇌ diphosphate + 1,2-dioctadecanoyl-sn-glycero-3-cytidine 5'-diphosphate | cytoplasm | 2.7.7.41 | peg.1271 | -
mnxr145993c3 | CMP + Phosphatidylglycerophosphate dioctadecanoyl ⇌ sn-glycerol 3-phosphate + 1,2-dioctadecanoyl-sn-glycero-3-cytidine 5'-diphosphate | cytoplasm | 2.7.8.5 | peg.993 | -
mnxr135830c3 | sn-glycerol 3-phosphate + Oleoyl-[acyl-carrier protein] → 1-octadec-11-enoyl-sn-glycerol 3-phosphate + ACP | cytoplasm | 2.3.1.15 | peg.298 and peg.326 | -
mnxr135729c3 | Oleoyl-[acyl-carrier protein] + 1-octadec-11-enoyl-sn-glycerol 3-phosphate → ACP + 1,2-dioctadec-11-enoyl-sn-glycerol 3-phosphate | cytoplasm | 2.3.1.51 | peg.479 | -
mnxr135947c3 | 2-octadec-11-enoyl-sn-glycerol 3-phosphate + octadecenoate ⇌ 1,2-dioctadec-11-enoyl-sn-glycerol 3-phosphate + H2O | cytoplasm | 3.1.1.32 | peg.1639 | -
mnxr135964c3 | octadecenoate + 1-octadec-11-enoyl-sn-glycerol 3-phosphate ⇌ 1,2-dioctadec-11-enoyl-sn-glycerol 3-phosphate + H2O | cytoplasm | 3.1.1.4 | peg.1639 | -
mnxr153313c3 | CTP + 1,2-dioctadec-11-enoyl-sn-glycerol 3-phosphate ⇌ diphosphate + CDP-1,2-dioctadec-11-enoylglycerol | cytoplasm | 2.7.7.41 | peg.1271 | -
mnxr135940c3 | CMP + Phosphatidylglycerophosphate (dioctadec-11-enoyl, n-C18:1) ⇌ sn-glycerol 3-phosphate + CDP-1,2-dioctadec-11-enoylglycerol | cytoplasm | 2.7.8.5 | peg.993 | -
mnxr136202c3 | fa11coa + sn-glycerol 3-phosphate → CoA + 1-isoheptadecanoyl-sn-glycerol 3-phosphate | cytoplasm | 2.3.1.15 | peg.298 and peg.326 | -
mnxr136210c3 | fa11coa + 1-isoheptadecanoyl-sn-glycerol 3-phosphate → 1,2-diisoheptadecanoyl-sn-glycerol 3-phosphate + CoA | cytoplasm | 2.3.1.51 | peg.479 | -
mnxr136216c3 | CTP + 1,2-diisoheptadecanoyl-sn-glycerol 3-phosphate ⇌ diphosphate + CDP-1,2-diisoheptadecanoylglycerol | cytoplasm | 2.7.7.41 | peg.1271 | -
mnxr136222c3 | L-serine + CDP-1,2-diisoheptadecanoylglycerol → CMP + Diisoheptadecanoylphosphatidylserine | cytoplasm | 2.7.8.8 | peg.1040 | -
mnxr136228c3 | Diisoheptadecanoylphosphatidylserine ⇌ CO2 + Diisoheptadecanoylphosphatidylethanolamine | cytoplasm | 4.1.1.65 | peg.786 | -
mnxr136255c3 | CMP + Diisoheptadecanoylphosphatidylglycerophosphate ⇌ sn-glycerol 3-phosphate + CDP-1,2-diisoheptadecanoylglycerol | cytoplasm | 2.7.8.5 | peg.993 | -
mnxr136203c3 | fa12coa + sn-glycerol 3-phosphate → CoA + 1-anteisoheptadecanoyl-sn-glycerol 3-phosphate | cytoplasm | 2.3.1.15 | peg.298 and peg.326 | -
mnxr136211c3 | fa12coa + 1-anteisoheptadecanoyl-sn-glycerol 3-phosphate → 1,2-dianteisoheptadecanoyl-sn-glycerol 3-phosphate + CoA | cytoplasm | 2.3.1.51 | peg.479 | -
mnxr136217c3 | CTP + 1,2-dianteisoheptadecanoyl-sn-glycerol 3-phosphate ⇌ diphosphate + CDP-1,2-dianteisoheptadecanoylglycerol | cytoplasm | 2.7.7.41 | peg.1271 | -
mnxr136223c3 | L-serine + CDP-1,2-dianteisoheptadecanoylglycerol → CMP + Dianteisoheptadecanoylphosphatidylserine | cytoplasm | 2.7.8.8 | peg.1040 | -
mnxr136229c3 | Dianteisoheptadecanoylphosphatidylserine ⇌ CO2 + Dianteisoheptadecanoylphosphatidylethanolamine | cytoplasm | 4.1.1.65 | peg.786 | -
mnxr136256c3 | CMP + Dianteisoheptadecanoylphosphatidylglycerophosphate ⇌ sn-glycerol 3-phosphate + CDP-1,2-dianteisoheptadecanoylglycerol | cytoplasm | 2.7.8.5 | peg.993 | -
mnxr136204c3 | fa1coa + sn-glycerol 3-phosphate → CoA + 1-isotetradecanoyl-sn-glycerol 3-phosphate | cytoplasm | 2.3.1.15 | peg.298 and peg.326 | -
mnxr136212c3 | fa1coa + 1-isotetradecanoyl-sn-glycerol 3-phosphate → 1,2-diisotetradecanoyl-sn-glycerol 3-phosphate + CoA | cytoplasm | 2.3.1.51 | peg.479 | -
mnxr136218c3 | CTP + 1,2-diisotetradecanoyl-sn-glycerol 3-phosphate ⇌ diphosphate + CDP-1,2-diisotetradecanoylglycerol | cytoplasm | 2.7.7.41 | peg.1271 | -
mnxr136224c3 | L-serine + CDP-1,2-diisotetradecanoylglycerol → CMP + Diisotetradecanoylphosphatidylserine | cytoplasm | 2.7.8.8 | peg.1040 | -
mnxr136230c3 | Diisotetradecanoylphosphatidylserine ⇌ CO2 + Diisotetradecanoylphosphatidylethanolamine | cytoplasm | 4.1.1.65 | peg.786 | -
mnxr136257c3 | CMP + Diisotetradecanoylphosphatidylglycerophosphate ⇌ sn-glycerol 3-phosphate + CDP-1,2-diisotetradecanoylglycerol | cytoplasm | 2.7.8.5 | peg.993 | -
mnxr136205c3 | fa3coa + sn-glycerol 3-phosphate → CoA + 1-isopentadecanoyl-sn-glycerol 3-phosphate | cytoplasm | 2.3.1.15 | peg.298 and peg.326 | -
mnxr136213c3 | fa3coa + 1-isopentadecanoyl-sn-glycerol 3-phosphate → 1,2-diisopentadecanoyl-sn-glycerol 3-phosphate + CoA | cytoplasm | 2.3.1.51 | peg.479 | -
mnxr136219c3 | CTP + 1,2-diisopentadecanoyl-sn-glycerol 3-phosphate ⇌ diphosphate + CDP-1,2-diisopentadecanoylglycerol | cytoplasm | 2.7.7.41 | peg.1271 | -
mnxr136225c3 | L-serine + CDP-1,2-diisopentadecanoylglycerol → CMP + Diisopentadecanoylphosphatidylserine | cytoplasm | 2.7.8.8 | peg.1040 | -
mnxr136231c3 | Diisopentadecanoylphosphatidylserine ⇌ CO2 + Diisopentadecanoylphosphatidylethanolamine | cytoplasm | 4.1.1.65 | peg.786 | -
mnxr136258c3 | CMP + Diisopentadecanoylphosphatidylglycerophosphate ⇌ sn-glycerol 3-phosphate + CDP-1,2-diisopentadecanoylglycerol | cytoplasm | 2.7.8.5 | peg.993 | -
mnxr136206c3 | fa4coa + sn-glycerol 3-phosphate → CoA + 1-anteisopentadecanoyl-sn-glycerol 3-phosphate | cytoplasm | 2.3.1.15 | peg.298 and peg.326 | -
mnxr136214c3 | fa4coa + 1-anteisopentadecanoyl-sn-glycerol 3-phosphate → 1,2-dianteisopentadecanoyl-sn-glycerol 3-phosphate + CoA | cytoplasm | 2.3.1.51 | peg.479 | -
mnxr136220c3 | CTP + 1,2-dianteisopentadecanoyl-sn-glycerol 3-phosphate ⇌ diphosphate + CDP-1,2-dianteisopentadecanoylglycerol | cytoplasm | 2.7.7.41 | peg.1271 | -
mnxr136226c3 | L-serine + CDP-1,2-dianteisopentadecanoylglycerol → CMP + Dianteisopentadecanoylphosphatidylserine | cytoplasm | 2.7.8.8 | peg.1040 | -
mnxr136232c3 | Dianteisopentadecanoylphosphatidylserine ⇌ CO2 + Dianteisopentadecanoylphosphatidylethanolamine | cytoplasm | 4.1.1.65 | peg.786 | -
mnxr136259c3 | CMP + Dianteisopentadecanoylphosphatidylglycerophosphate ⇌ sn-glycerol 3-phosphate + CDP-1,2-dianteisopentadecanoylglycerol | cytoplasm | 2.7.8.5 | peg.993 | -
mnxr136207c3 | fa6coa + sn-glycerol 3-phosphate → CoA + 1-isohexadecanoyl-sn-glycerol 3-phosphate | cytoplasm | 2.3.1.15 | peg.298 and peg.326 | -
mnxr136215c3 | fa6coa + 1-isohexadecanoyl-sn-glycerol 3-phosphate → 1,2-diisohexadecanoyl-sn-glycerol 3-phosphate + CoA | cytoplasm | 2.3.1.51 | peg.479 | -
mnxr136221c3 | CTP + 1,2-diisohexadecanoyl-sn-glycerol 3-phosphate ⇌ diphosphate + CDP-1,2-diisohexadecanoylglycerol | cytoplasm | 2.7.7.41 | peg.1271 | -
mnxr136227c3 | L-serine + CDP-1,2-diisohexadecanoylglycerol → CMP + Diisohexadecanoylphosphatidylserine | cytoplasm | 2.7.8.8 | peg.1040 | -
mnxr136233c3 | Diisohexadecanoylphosphatidylserine ⇌ CO2 + Diisohexadecanoylphosphatidylethanolamine | cytoplasm | 4.1.1.65 | peg.786 | -
mnxr136260c3 | CMP + Diisohexadecanoylphosphatidylglycerophosphate ⇌ sn-glycerol 3-phosphate + CDP-1,2-diisohexadecanoylglycerol | cytoplasm | 2.7.8.5 | peg.993 | -
mnxr151466c3 | hexadecanoyl-CoA + sn-glycerol 3-phosphate → CoA + 1-hexadecanoyl-sn-glycerol 3-phosphate | cytoplasm | 2.3.1.15 | peg.298 and peg.326 | -
mnxr136208c3 | hexadecanoyl-CoA + 1-hexadecanoyl-sn-glycerol 3-phosphate → CoA + 1,2-dihexadecanoyl-sn-glycerol 3-phosphate | cytoplasm | 2.3.1.51 | peg.479 | -
mnxr136254c3 | ATP + 1,2-Diisohexadecanoyl-sn-glycerol ⇌ ADP + 1,2-diisohexadecanoyl-sn-glycerol 3-phosphate | cytoplasm | 2.7.1.107 | peg.229 | -
mnxr136253c3 | ATP + 1,2-Dianteisopentadecanoyl-sn-glycerol ⇌ ADP + 1,2-dianteisopentadecanoyl-sn-glycerol 3-phosphate | cytoplasm | 2.7.1.107 | peg.229 | -
mnxr136252c3 | ATP + 1,2-Diisopentadecanoyl-sn-glycerol ⇌ ADP + 1,2-diisopentadecanoyl-sn-glycerol 3-phosphate | cytoplasm | 2.7.1.107 | peg.229 | -
mnxr136251c3 | ATP + 1,2-Diisotetradecanoyl-sn-glycerol ⇌ ADP + 1,2-diisotetradecanoyl-sn-glycerol 3-phosphate | cytoplasm | 2.7.1.107 | peg.229 | -
mnxr136250c3 | ATP + 1,2-Dianteisoheptadecanoyl-sn-glycerol ⇌ ADP + 1,2-dianteisoheptadecanoyl-sn-glycerol 3-phosphate | cytoplasm | 2.7.1.107 | peg.229 | -
mnxr136249c3 | ATP + 1,2-Diisoheptadecanoyl-sn-glycerol ⇌ ADP + 1,2-diisoheptadecanoyl-sn-glycerol 3-phosphate | cytoplasm | 2.7.1.107 | peg.229 | -
mnxr135989c3 | CDP-1,2-dioctadec-11-enoylglycerol + L-serine → CMP + phosphatidylserine dioctadec-11-enoyl | cytoplasm | 2.7.8.8 | peg.1040 | -
mnxr135984c3 | CO2 + phosphatidylethanolamine dioctadec-11-enoyl ⇌ phosphatidylserine dioctadec-11-enoyl | cytoplasm | 4.1.1.65 | peg.786 | -